Fatty Acid  Biosynthesis in Yarrowia lipolytica CLIB122
Subsystem of Kavšček2015 - Genome-scale metabolic model of Yarrowia lipolytica (iMK735) (27410/group-assingment-team-10), a genome-scale metabolic model of Yarrowia lipolytica CLIB122. It holds 67 reactions and 22 genes.

1. acetyl CoA C acetyltransferase, EC 2.3.1.9
   2 Acetyl CoA <=> Acetoacetyl CoA + Coenzyme A  (cytosol)
   Genes: YALI0B08536g and YALI0E11099g

2. acetyl CoA C acetyltransferase mitochondrial, EC 2.3.1.9
   2 Acetyl CoA <=> Acetoacetyl CoA + Coenzyme A  (mitochondria)
   Genes: YALI0B08536g and YALI0E11099g

3. acetyl CoA carboxylase reversible reaction, EC 6.4.1.2
   Acetyl CoA + ATP + Bicarbonate <=> ADP + H + Malonyl CoA + Phosphate  (cytosol)
   Genes: YALI0C11407g

4. fatty acid synthase n C100, EC 2.3.1.85
   3 H + Malonyl CoA + 2 Nicotinamide adenine dinucleotide phosphate reduced + octanoate n C80 => CO2 + Coenzyme A + Decanoate n C100 + H2O + 2 Nicotinamide adenine dinucleotide phosphate  (cytosol)
   Genes: YALI0E23185g and YALI0B15059g and YALI0B19382g

5. fatty acid synthase n C120, EC 2.3.1.85
   Decanoate n C100 + 3 H + Malonyl CoA + 2 Nicotinamide adenine dinucleotide phosphate reduced => CO2 + Coenzyme A + Dodecanoate n C120 + H2O + 2 Nicotinamide adenine dinucleotide phosphate  (cytosol)
   Genes: YALI0B15059g and YALI0B19382g and YALI0C11407g and YALI0E23185g

6. fatty acyl ACP hydrolase, EC 3.1.2.14
   Dodecanoyl ACP n C120ACP + H2O <=> acyl carrier protein + Dodecanoate n C120 + H  (cytosol)
   Genes: YALI0B15059g and YALI0B19382g

7. Acetyl CoA ACP transacylase, EC 2.3.1.86
   acyl carrier protein + Acetyl CoA <=> Acetyl ACP + Coenzyme A  (cytosol)
   Genes: YALI0B15059g

8. fatty acyl ACP hydrolase, EC 3.1.2.14
   H2O + Myristoyl ACP n C140ACP <=> acyl carrier protein + H + tetradecanoate n C140  (cytosol)
   Genes: YALI0B15059g

9. fatty acyl ACP hydrolase, EC 3.1.2.14
   H2O + cis tetradec 7 enoyl acyl carrier protein n C141 <=> acyl carrier protein + H + tetradecenoate n C141  (cytosol)
   Genes: YALI0B15059g and YALI0B19382g

10. fatty acyl ACP hydrolase, EC 3.1.2.14
   H2O + Palmitoyl ACP n C160ACP <=> acyl carrier protein + H + Hexadecanoate n C160  (cytosol)
   Genes: YALI0B15059g and YALI0B19382g

11. fatty acyl ACP hydrolase, EC 2.3.1.86
   H2O + cis hexadec 9 enoyl acyl carrier protein n C161 <=> acyl carrier protein + H + Hexadecenoate n C161  (cytosol)
   Genes: YALI0B15059g and YALI0B19382g

12. fatty acyl ACP hydrolase, EC 2.3.1.86
   H2O + Octadecanoyl ACP n C180ACP <=> acyl carrier protein + H + octadecanoate n C180  (cytosol)
   Genes: YALI0B15059g and YALI0B19382g

13. fatty acyl ACP hydrolase, EC 3.1.2.14
   H2O + cis octadec 11 enoyl acyl carrier protein n C181 <=> acyl carrier protein + H + octadecenoate n C181  (cytosol)
   Genes: YALI0B15059g and YALI0B19382g

14. fatty acyl ACP hydrolase, EC 3.1.2.14
   H2O + Octadecynoyl ACP n C182ACP <=> acyl carrier protein + H + octadecadienoate n C182  (cytosol)
   Genes: YALI0B15059g and YALI0B19382g

15. Malonyl CoA ACP transacylase, EC 2.3.1.86
   acyl carrier protein + Malonyl CoA <=> Coenzyme A + Malonyl acyl carrier protein  (cytosol)
   Genes: YALI0B15059g and YALI0B19382g

16. fatty acid CoA ligase octadecynoate, EC 6.2.1.3
   ATP + Coenzyme A + octadecadienoate n C182 => AMP + Octadecynoyl CoA n C182CoA + Diphosphate  (cytosol)
   Genes: YALI0D17864g

17. fatty acid CoA ligase octadecenoate, EC 6.2.1.3
   ATP + Coenzyme A + octadecenoate n C181 => AMP + Octadecenoyl CoA n C181CoA + Diphosphate  (cytosol)
   Genes: YALI0D17864g

18. Oleoyl CoA desaturase n C181CoA n C182CoA, EC 1.14.19.1
   H + Nicotinamide adenine dinucleotide phosphate reduced + O2 + Octadecenoyl CoA n C181CoA => 2 H2O + Nicotinamide adenine dinucleotide phosphate + Octadecynoyl CoA n C182CoA  (cytosol)

19. fatty acid CoA ligase octadecanoate, EC 6.2.1.3
   ATP + Coenzyme A + octadecanoate n C180 => AMP + Diphosphate + Stearoyl CoA n C180CoA  (cytosol)
   Genes: YALI0D17864g

20. stearoyl CoA desaturase n C180CoA n C181CoA, EC 1.14.19.1
   H + Nicotinamide adenine dinucleotide phosphate reduced + O2 + Stearoyl CoA n C180CoA => 2 H2O + Nicotinamide adenine dinucleotide phosphate + Octadecenoyl CoA n C181CoA  (cytosol)
   Genes: YALI0C05951g

21. fatty acid synthase n C240 lumped reaction, EC 2.3.1.85
   9 H + 3 Malonyl CoA + 6 Nicotinamide adenine dinucleotide phosphate reduced + octadecanoate n C180 => 3 CO2 + 3 Coenzyme A + 3 H2O + 6 Nicotinamide adenine dinucleotide phosphate + tetracosanoate n C240  (cytosol)
   Genes: YALI0B20196g

22. fatty acid synthase n C260, EC 2.3.1.85
   3 H + Malonyl CoA + 2 Nicotinamide adenine dinucleotide phosphate reduced + tetracosanoate n C240 => CO2 + Coenzyme A + H2O + hexacosanoate n C260 + 2 Nicotinamide adenine dinucleotide phosphate  (cytosol)
   Genes: YALI0B20196g

23. fatty acid CoA ligase hexadecenoate, EC 6.2.1.3
   ATP + Coenzyme A + Hexadecenoate n C161 => AMP + Hexadecenoyl CoA n C161CoA + Diphosphate  (cytosol)
   Genes: YALI0D17864g

24. fatty acid CoA ligase hexadecanoate, EC 6.2.1.3
   ATP + Coenzyme A + Hexadecanoate n C160 => AMP + Palmitoyl CoA n C160CoA + Diphosphate  (cytosol)
   Genes: YALI0D17864g

25. Palmitoyl CoA desaturase n C160CoA n C161CoA, EC 1.14.19.1
   H + Nicotinamide adenine dinucleotide phosphate reduced + O2 + Palmitoyl CoA n C160CoA => 2 H2O + Hexadecenoyl CoA n C161CoA + Nicotinamide adenine dinucleotide phosphate  (cytosol)
   Genes: YALI0C05951g

26. fatty acyl CoA synthase n C180CoA, EC 2.3.1.86
   3 H + Malonyl CoA + 2 Nicotinamide adenine dinucleotide phosphate reduced + Palmitoyl CoA n C160CoA => CO2 + Coenzyme A + H2O + 2 Nicotinamide adenine dinucleotide phosphate + Stearoyl CoA n C180CoA  (cytosol)
   Genes: YALI0B15059g and YALI0B19382g and YALI0C11407g and YALI0E23185g

27. fatty acid synthase n C180, EC 2.3.1.85
   3 H + Hexadecanoate n C160 + Malonyl CoA + 2 Nicotinamide adenine dinucleotide phosphate reduced => CO2 + Coenzyme A + H2O + 2 Nicotinamide adenine dinucleotide phosphate + octadecanoate n C180  (cytosol)
   Genes: YALI0B15059g and YALI0B19382g and YALI0C11407g and YALI0E23185g

28. fatty acid CoA ligase tetradecenoate, EC 6.2.1.3
   ATP + Coenzyme A + tetradecenoate n C141 => AMP + Diphosphate + Tetradecenoyl CoA n C141CoA  (cytosol)
   Genes: YALI0D17864g

29. fatty acid CoA ligase tetradecanoate, EC 6.2.1.3
   ATP + Coenzyme A + tetradecanoate n C140 => AMP + Diphosphate + Tetradecanoyl CoA n C140CoA  (cytosol)
   Genes: YALI0D17864g

30. Myristicoyl CoA desaturase n C140CoA n C141CoA, EC 1.14.19.1
   H + Nicotinamide adenine dinucleotide phosphate reduced + O2 + Tetradecanoyl CoA n C140CoA => 2 H2O + Nicotinamide adenine dinucleotide phosphate + Tetradecenoyl CoA n C141CoA  (cytosol)

31. fatty acyl CoA synthase n C160CoA, EC 2.3.1.86
   3 H + Malonyl CoA + 2 Nicotinamide adenine dinucleotide phosphate reduced + Tetradecanoyl CoA n C140CoA => CO2 + Coenzyme A + H2O + 2 Nicotinamide adenine dinucleotide phosphate + Palmitoyl CoA n C160CoA  (cytosol)
   Genes: YALI0B15059g and YALI0B19382g and YALI0C11407g and YALI0E23185g

32. fatty acid synthase n C160, EC 2.3.1.85
   3 H + Malonyl CoA + 2 Nicotinamide adenine dinucleotide phosphate reduced + tetradecanoate n C140 => CO2 + Coenzyme A + H2O + Hexadecanoate n C160 + 2 Nicotinamide adenine dinucleotide phosphate  (cytosol)
   Genes: YALI0B15059g and YALI0B19382g and YALI0C11407g and YALI0E23185g

33. fatty acid synthase n C140, EC 2.3.1.85
   Dodecanoate n C120 + 3 H + Malonyl CoA + 2 Nicotinamide adenine dinucleotide phosphate reduced => CO2 + Coenzyme A + H2O + 2 Nicotinamide adenine dinucleotide phosphate + tetradecanoate n C140  (cytosol)
   Genes: YALI0B15059g and YALI0B19382g and YALI0C11407g and YALI0E23185g

34. fatty acyl CoA synthase n C100CoA, EC 2.3.1.86
   3 H + Malonyl CoA + 2 Nicotinamide adenine dinucleotide phosphate reduced + Octanoyl CoA n C80CoA => CO2 + Coenzyme A + Decanoyl CoA n C100CoA + H2O + 2 Nicotinamide adenine dinucleotide phosphate  (cytosol)
   Genes: YALI0B15059g and YALI0B19382g and YALI0C11407g and YALI0E23185g

35. fatty acyl CoA synthase n C120CoA, EC 2.3.1.86
   Decanoyl CoA n C100CoA + 3 H + Malonyl CoA + 2 Nicotinamide adenine dinucleotide phosphate reduced => CO2 + Coenzyme A + Dodecanoyl CoA n C120CoA + H2O + 2 Nicotinamide adenine dinucleotide phosphate  (cytosol)
   Genes: YALI0B15059g and YALI0B19382g and YALI0C11407g and YALI0E23185g

36. fatty acyl CoA synthase n C140CoA, EC 2.3.1.86
   Dodecanoyl CoA n C120CoA + 3 H + Malonyl CoA + 2 Nicotinamide adenine dinucleotide phosphate reduced => CO2 + Coenzyme A + H2O + 2 Nicotinamide adenine dinucleotide phosphate + Tetradecanoyl CoA n C140CoA  (cytosol)
   Genes: YALI0B15059g and YALI0B19382g and YALI0C11407g and YALI0E23185g

37. fatty acyl CoA synthase n C80CoA lumped reaction, EC 2.3.1.86
   Acetyl CoA + 9 H + 3 Malonyl CoA + 6 Nicotinamide adenine dinucleotide phosphate reduced => 3 CO2 + 3 Coenzyme A + 3 H2O + 6 Nicotinamide adenine dinucleotide phosphate + Octanoyl CoA n C80CoA  (cytosol)
   Genes: YALI0B15059g and YALI0B19382g and YALI0C11407g and YALI0E23185g

38. fatty acid synthase n C80 lumped reaction, EC 2.3.1.85
   Acetyl CoA + 8 H + 3 Malonyl CoA + 6 Nicotinamide adenine dinucleotide phosphate reduced => 3 CO2 + 4 Coenzyme A + 2 H2O + 6 Nicotinamide adenine dinucleotide phosphate + octanoate n C80  (cytosol)
   Genes: YALI0B15059g and YALI0B19382g and YALI0C11407g and YALI0E23185g

39. fatty acid CoA ligase decanoate peroxisomal, EC 6.2.1.3
   ATP + Coenzyme A + Decanoate n C100 <=> AMP + Decanoyl CoA n C100CoA + Diphosphate  (peroxisome)
   Genes: YALI0D17864g

40. fatty acid CoA ligase dodecanoate peroxisomal, EC 6.2.1.3
   ATP + Coenzyme A + Dodecanoate n C120 <=> AMP + Dodecanoyl CoA n C120CoA + Diphosphate  (peroxisome)
   Genes: YALI0D17864g

41. fatty acid CoA ligase tetradecanoate peroxisomal, EC 6.2.1.3
   ATP + Coenzyme A + tetradecanoate n C140 <=> AMP + Diphosphate + Tetradecanoyl CoA n C140CoA  (peroxisome)
   Genes: YALI0D17864g

42. fatty acid CoA ligase tetradecenoate peroxisomal, EC 6.2.1.3
   ATP + Coenzyme A + tetradecenoate n C141 <=> AMP + Diphosphate + Tetradecenoyl CoA n C141CoA  (peroxisome)
   Genes: YALI0D17864g

43. fatty acid CoA ligase hexadecanoate peroxisomal, EC 6.2.1.3
   Hexadecanoate n C160 <=> Palmitoyl CoA n C160CoA  (peroxisome)
   Genes: YALI0D17864g

44. fatty acid CoA ligase hexadecenoate peroxisomal, EC 6.2.1.3
   ATP + Coenzyme A + Hexadecenoate n C161 <=> AMP + Hexadecenoyl CoA n C161CoA + Diphosphate  (peroxisome)
   Genes: YALI0D17864g

45. fatty acid CoA ligase n C240 peroxisomal, EC 6.2.1.3
   ATP + Coenzyme A + tetracosanoate n C240 <=> AMP + Diphosphate + tetracosanoyl CoA n C240CoA  (peroxisome)
   Genes: YALI0E16016g

46. fatty acid CoA ligase n C260 peroxisomal, EC 6.2.1.3
   ATP + Coenzyme A + hexacosanoate n C260 <=> AMP + Hexacosanoyl CoA n C260CoA + Diphosphate  (peroxisome)
   Genes: YALI0E16016g

47. fatty acid CoA ligase octanoate peroxisomal, EC 6.2.1.2
   ATP + Coenzyme A + octanoate n C80 <=> AMP + Octanoyl CoA n C80CoA + Diphosphate  (peroxisome)
   Genes: YALI0D17864g

48. 3 hydroxyacyl CoA dehydrogenase, EC 1.1.1.35
   S 3 Hydroxyacyl CoA + Nicotinamide adenine dinucleotide <=> 3 Oxoacyl CoA + H + Nicotinamide adenine dinucleotide reduced  (peroxisome)
   Genes: YALI0E15378p

49. 3 ketoacyl CoA thiolase peroxisomal, EC 2.3.1.16
   3 Oxoacyl CoA + Coenzyme A => Acetyl CoA + Acyl CoA  (peroxisome)
   Genes: YALI0E18568g

50. NAD diphosphatase peroxisomal, EC 3.6.1.22
   H2O + Nicotinamide adenine dinucleotide => AMP + 2 H + NMN  (peroxisome)
   Genes: YALI0F08283g

51. nicotinamide nucleotide adenylyltransferase, EC 2.7.7.1
   ATP + H + NMN => Nicotinamide adenine dinucleotide + Diphosphate  (cytosol)
   Genes: YALI0E25652g

52. DECANE DEHYDROGENASE YL, EC 1.2.1.3
   Decanal n C100 C10H20O + Nicotinamide adenine dinucleotide + H2O => Decanoate n C100 + Nicotinamide adenine dinucleotide reduced + H  (cytosol)
   Genes: YALI0B01298g and YALI0C03025g and YALI0E00264g and YALI0F23793g

53. fatty acid CoA ligase hexanoate peroxisomal YL, EC 6.2.1.3
   ATP + Coenzyme A + hexanoate <=> AMP + hexanoyl CoA C6H12O2 + Diphosphate  (peroxisome)
   Genes: YALI0D17864g

54. fatty acid CoA ligase butanoate peroxisomal, EC 6.2.1.3
   ATP + Coenzyme A + butanoate <=> AMP + butanoyl CoA + Diphosphate  (peroxisome)
   Genes: YALI0D17864g

55. Acetyl CoA ACP transacylase, EC 2.3.1.86
   acyl carrier protein + Acetyl CoA <=> Acetyl ACP + Coenzyme A  (mitochondria)
   Genes: YALI0B15059g

56. fatty acyl ACP synthase n C80ACP mitochondrial lumped reaction
   Acetyl ACP + 9 H + 3 Malonyl acyl carrier protein + 6 Nicotinamide adenine dinucleotide phosphate reduced => 3 acyl carrier protein + 3 CO2 + 3 H2O + 6 Nicotinamide adenine dinucleotide phosphate + Octanoyl ACP n C80ACP  (mitochondria)
   Genes: YALI0D14850g and YALI0D24629g and YALI0F30679g and YALI0C19965g

57. Malonyl CoA ACP transacylase mitochondrial, EC 2.3.1.39
   acyl carrier protein + Malonyl CoA <=> Coenzyme A + Malonyl acyl carrier protein  (mitochondria)

58. fatty acyl ACP synthase n C100ACP mitochondrial
   3 H + Malonyl acyl carrier protein + 2 Nicotinamide adenine dinucleotide phosphate reduced + Octanoyl ACP n C80ACP => acyl carrier protein + CO2 + Decanoyl ACP n C100ACP + H2O + 2 Nicotinamide adenine dinucleotide phosphate  (mitochondria)
   Genes: YALI0D14850g and YALI0D24629g and YALI0F30679g and YALI0C19965g

59. fatty acyl ACP synthase n C120ACP mitochondrial
   Decanoyl ACP n C100ACP + 3 H + Malonyl acyl carrier protein + 2 Nicotinamide adenine dinucleotide phosphate reduced => acyl carrier protein + CO2 + Dodecanoyl ACP n C120ACP + H2O + 2 Nicotinamide adenine dinucleotide phosphate  (mitochondria)
   Genes: YALI0D14850g and YALI0D24629g and YALI0F30679g and YALI0C19965g

60. fatty acyl ACP synthase n C140ACP mitochondrial
   Dodecanoyl ACP n C120ACP + 3 H + Malonyl acyl carrier protein + 2 Nicotinamide adenine dinucleotide phosphate reduced => acyl carrier protein + CO2 + H2O + Myristoyl ACP n C140ACP + 2 Nicotinamide adenine dinucleotide phosphate  (mitochondria)
   Genes: YALI0D14850g and YALI0D24629g and YALI0F30679g and YALI0C19965g

61. fatty acyl ACP synthase n C160ACP mitochondrial
   3 H + Malonyl acyl carrier protein + Myristoyl ACP n C140ACP + 2 Nicotinamide adenine dinucleotide phosphate reduced => acyl carrier protein + CO2 + H2O + 2 Nicotinamide adenine dinucleotide phosphate + Palmitoyl ACP n C160ACP  (mitochondria)
   Genes: YALI0D14850g and YALI0D24629g and YALI0F30679g and YALI0C19965g

62. fatty acyl ACP synthase n C180ACP mitochondrial
   3 H + Malonyl acyl carrier protein + 2 Nicotinamide adenine dinucleotide phosphate reduced + Palmitoyl ACP n C160ACP => acyl carrier protein + CO2 + H2O + 2 Nicotinamide adenine dinucleotide phosphate + Octadecanoyl ACP n C180ACP  (mitochondria)
   Genes: YALI0D14850g and YALI0D24629g and YALI0F30679g and YALI0C19965g

63. fatty acyl ACP synthase n C181ACP mitochondrial
   4 H + Malonyl acyl carrier protein + 3 Nicotinamide adenine dinucleotide phosphate reduced + O2 + Palmitoyl ACP n C160ACP => acyl carrier protein + CO2 + 3 H2O + 3 Nicotinamide adenine dinucleotide phosphate + cis octadec 11 enoyl acyl carrier protein n C181  (mitochondria)
   Genes: YALI0D14850g and YALI0D24629g and YALI0F30679g and YALI0C19965g

64. fatty acyl ACP synthase n C182ACP mitochondrial
   5 H + Malonyl acyl carrier protein + 4 Nicotinamide adenine dinucleotide phosphate reduced + 2 O2 + Palmitoyl ACP n C160ACP => acyl carrier protein + CO2 + 5 H2O + 4 Nicotinamide adenine dinucleotide phosphate + Octadecynoyl ACP n C182ACP  (mitochondria)
   Genes: YALI0D14850g and YALI0D24629g and YALI0F30679g and YALI0C19965g

65. fatty acyl ACP synthase n C161ACP mitochondrial
   4 H + Malonyl acyl carrier protein + Myristoyl ACP n C140ACP + 3 Nicotinamide adenine dinucleotide phosphate reduced + O2 => acyl carrier protein + CO2 + 3 H2O + cis hexadec 9 enoyl acyl carrier protein n C161 + 3 Nicotinamide adenine dinucleotide phosphate  (mitochondria)
   Genes: YALI0D14850g and YALI0D24629g and YALI0F30679g and YALI0C19965g

66. fatty acyl ACP synthase n C141ACP mitochondrial
   Dodecanoyl ACP n C120ACP + 4 H + Malonyl acyl carrier protein + 3 Nicotinamide adenine dinucleotide phosphate reduced + O2 => acyl carrier protein + CO2 + 3 H2O + 3 Nicotinamide adenine dinucleotide phosphate + cis tetradec 7 enoyl acyl carrier protein n C141  (mitochondria)
   Genes: YALI0D14850g and YALI0D24629g and YALI0F30679g and YALI0C19965g

Boundary reactions, external, leaves the system: Dodecanoate n C120.

Genes: YALI0B08536g, YALI0E11099g, YALI0C11407g, YALI0B15059g, YALI0C05951g, YALI0B19382g, YALI0D17864g, YALI0E16016g, YALI0E23185g, YALI0D14850g, YALI0D24629g, YALI0F30679g, YALI0C19965g, YALI0B20196g, YALI0E15378p, YALI0E18568g, YALI0F08283g, YALI0E25652g, YALI0B01298g, YALI0C03025g, YALI0E00264g, YALI0F23793g